Merged_Matrix_Aarash_Sampling (opencobra/cobratoolbox): Reactions with no subsystem (part 83 of 165)
Organism: Escherichia coli str. K-12 substr. MG1655
21493 reactions and 207 genes.

reaction | equation | compartment | EC | gene rule | PMID
tl_elo_b3956_1_rib2 | 881 H2O + rib_70_elo1_b3956_1_cplx → 881 EF-G.GDP + 881 EF-Tu.GDP + 53 ala1_tRNA + 27 ala2_tRNA + 57 arg1_tRNA + argX_tRNA + 36 asn1_tRNA + 41 asp1_tRNA + 8 cysT_tRNA + fmet_tRNA + 25 gln1_tRNA + 16 gln2_tRNA + 76 glu1_tRNA + 48 gly1_tRNA + 4 glyT_tRNA + 3 glyU_tRNA + 1762 H+ + 13 hisR_tRNA + 43 ile1_tRNA + 80 leu1_tRNA + 11 leu2_tRNA + 18 leuU_tRNA + 3 leuW_tRNA + 6 leuZ_tRNA + 42 lys1_tRNA + 23 met1_tRNA + 4410 mg2 + 18 phe1_tRNA + 1762 Phosphate + 27 pro1_tRNA + 4 pro2_tRNA + 3 proL_tRNA + 11 proM_tRNA + rib_70_elo2_b3956_1_cplx + 11 ser1_tRNA + 4 ser2_tRNA + 10 ser3_tRNA + 9 serT_tRNA + 17 serV_tRNA + 25 thr1_tRNA + 4 thr2_tRNA + 9 thr3_tRNA + 3 thrU_tRNA + 19 trpT_tRNA + 23 tyr1_tRNA + 27 val1_tRNA + 17 val2_tRNA + 6 val3_tRNA | several | - | - | -
tl_elo_b3956_25_rib1 | 22050 EF-G.GTP + 1325 EF-Tu.GTP.ala1-tRNA + 675 EF-Tu.GTP.ala2-tRNA + 1425 EF-Tu.GTP.arg1-tRNA + 25 EF-Tu.GTP.argX-tRNA + 900 EF-Tu.GTP.asn1-tRNA + 1025 EF-Tu.GTP.asp1-tRNA + 200 EF-Tu.GTP.cysT-tRNA + 625 EF-Tu.GTP.gln1-tRNA + 400 EF-Tu.GTP.gln2-tRNA + 1900 EF-Tu.GTP.glu1-tRNA + 1225 EF-Tu.GTP.gly1-tRNA + 100 EF-Tu.GTP.glyT-tRNA + 75 EF-Tu.GTP.glyU-tRNA + 325 EF-Tu.GTP.hisR-tRNA + 1075 EF-Tu.GTP.ile1-tRNA + 2000 EF-Tu.GTP.leu1-tRNA + 275 EF-Tu.GTP.leu2-tRNA + 450 EF-Tu.GTP.leuU-tRNA + 75 EF-Tu.GTP.leuW-tRNA + 150 EF-Tu.GTP.leuZ-tRNA + 1050 EF-Tu.GTP.lys1-tRNA + 575 EF-Tu.GTP.met1-tRNA + 450 EF-Tu.GTP.phe1-tRNA + 675 EF-Tu.GTP.pro1-tRNA + 100 EF-Tu.GTP.pro2-tRNA + 75 EF-Tu.GTP.proL-tRNA + 275 EF-Tu.GTP.proM-tRNA + 275 EF-Tu.GTP.ser1-tRNA + 100 EF-Tu.GTP.ser2-tRNA + 250 EF-Tu.GTP.ser3-tRNA + 225 EF-Tu.GTP.serT-tRNA + 425 EF-Tu.GTP.serV-tRNA + 625 EF-Tu.GTP.thr1-tRNA + 100 EF-Tu.GTP.thr2-tRNA + 225 EF-Tu.GTP.thr3-tRNA + 75 EF-Tu.GTP.thrU-tRNA + 475 EF-Tu.GTP.trpT-tRNA + 575 EF-Tu.GTP.tyr1-tRNA + 675 EF-Tu.GTP.val1-tRNA + 425 EF-Tu.GTP.val2-tRNA + 150 EF-Tu.GTP.val3-tRNA + 110250 mg2 + rib_ini_b3956_25 → rib_70_elo1_b3956_25_cplx | several | - | - | -
tl_elo_b3956_25_rib2 | 22025 H2O + rib_70_elo1_b3956_25_cplx → 22025 EF-G.GDP + 22025 EF-Tu.GDP + 1325 ala1_tRNA + 675 ala2_tRNA + 1425 arg1_tRNA + 25 argX_tRNA + 900 asn1_tRNA + 1025 asp1_tRNA + 200 cysT_tRNA + 25 fmet_tRNA + 625 gln1_tRNA + 400 gln2_tRNA + 1900 glu1_tRNA + 1200 gly1_tRNA + 100 glyT_tRNA + 75 glyU_tRNA + 44050 H+ + 325 hisR_tRNA + 1075 ile1_tRNA + 2000 leu1_tRNA + 275 leu2_tRNA + 450 leuU_tRNA + 75 leuW_tRNA + 150 leuZ_tRNA + 1050 lys1_tRNA + 575 met1_tRNA + 110250 mg2 + 450 phe1_tRNA + 44050 Phosphate + 675 pro1_tRNA + 100 pro2_tRNA + 75 proL_tRNA + 275 proM_tRNA + rib_70_elo2_b3956_25_cplx + 275 ser1_tRNA + 100 ser2_tRNA + 250 ser3_tRNA + 225 serT_tRNA + 425 serV_tRNA + 625 thr1_tRNA + 100 thr2_tRNA + 225 thr3_tRNA + 75 thrU_tRNA + 475 trpT_tRNA + 575 tyr1_tRNA + 675 val1_tRNA + 425 val2_tRNA + 150 val3_tRNA | several | - | - | -
tl_elo_b3956_51_rib1 | 44982 EF-G.GTP + 2703 EF-Tu.GTP.ala1-tRNA + 1377 EF-Tu.GTP.ala2-tRNA + 2907 EF-Tu.GTP.arg1-tRNA + 51 EF-Tu.GTP.argX-tRNA + 1836 EF-Tu.GTP.asn1-tRNA + 2091 EF-Tu.GTP.asp1-tRNA + 408 EF-Tu.GTP.cysT-tRNA + 1275 EF-Tu.GTP.gln1-tRNA + 816 EF-Tu.GTP.gln2-tRNA + 3876 EF-Tu.GTP.glu1-tRNA + 2499 EF-Tu.GTP.gly1-tRNA + 204 EF-Tu.GTP.glyT-tRNA + 153 EF-Tu.GTP.glyU-tRNA + 663 EF-Tu.GTP.hisR-tRNA + 2193 EF-Tu.GTP.ile1-tRNA + 4080 EF-Tu.GTP.leu1-tRNA + 561 EF-Tu.GTP.leu2-tRNA + 918 EF-Tu.GTP.leuU-tRNA + 153 EF-Tu.GTP.leuW-tRNA + 306 EF-Tu.GTP.leuZ-tRNA + 2142 EF-Tu.GTP.lys1-tRNA + 1173 EF-Tu.GTP.met1-tRNA + 918 EF-Tu.GTP.phe1-tRNA + 1377 EF-Tu.GTP.pro1-tRNA + 204 EF-Tu.GTP.pro2-tRNA + 153 EF-Tu.GTP.proL-tRNA + 561 EF-Tu.GTP.proM-tRNA + 561 EF-Tu.GTP.ser1-tRNA + 204 EF-Tu.GTP.ser2-tRNA + 510 EF-Tu.GTP.ser3-tRNA + 459 EF-Tu.GTP.serT-tRNA + 867 EF-Tu.GTP.serV-tRNA + 1275 EF-Tu.GTP.thr1-tRNA + 204 EF-Tu.GTP.thr2-tRNA + 459 EF-Tu.GTP.thr3-tRNA + 153 EF-Tu.GTP.thrU-tRNA + 969 EF-Tu.GTP.trpT-tRNA + 1173 EF-Tu.GTP.tyr1-tRNA + 1377 EF-Tu.GTP.val1-tRNA + 867 EF-Tu.GTP.val2-tRNA + 306 EF-Tu.GTP.val3-tRNA + 224910 mg2 + rib_ini_b3956_51 → rib_70_elo1_b3956_51_cplx | several | - | - | -
tl_elo_b3956_51_rib2 | 44931 H2O + rib_70_elo1_b3956_51_cplx → 44931 EF-G.GDP + 44931 EF-Tu.GDP + 2703 ala1_tRNA + 1377 ala2_tRNA + 2907 arg1_tRNA + 51 argX_tRNA + 1836 asn1_tRNA + 2091 asp1_tRNA + 408 cysT_tRNA + 51 fmet_tRNA + 1275 gln1_tRNA + 816 gln2_tRNA + 3876 glu1_tRNA + 2448 gly1_tRNA + 204 glyT_tRNA + 153 glyU_tRNA + 89862 H+ + 663 hisR_tRNA + 2193 ile1_tRNA + 4080 leu1_tRNA + 561 leu2_tRNA + 918 leuU_tRNA + 153 leuW_tRNA + 306 leuZ_tRNA + 2142 lys1_tRNA + 1173 met1_tRNA + 224910 mg2 + 918 phe1_tRNA + 89862 Phosphate + 1377 pro1_tRNA + 204 pro2_tRNA + 153 proL_tRNA + 561 proM_tRNA + rib_70_elo2_b3956_51_cplx + 561 ser1_tRNA + 204 ser2_tRNA + 510 ser3_tRNA + 459 serT_tRNA + 867 serV_tRNA + 1275 thr1_tRNA + 204 thr2_tRNA + 459 thr3_tRNA + 153 thrU_tRNA + 969 trpT_tRNA + 1173 tyr1_tRNA + 1377 val1_tRNA + 867 val2_tRNA + 306 val3_tRNA | several | - | - | -
tl_elo_b3957_11_rib1 | 4202 EF-G.GTP + 253 EF-Tu.GTP.ala1-tRNA + 99 EF-Tu.GTP.ala2-tRNA + 187 EF-Tu.GTP.arg1-tRNA + 11 EF-Tu.GTP.argX-tRNA + 176 EF-Tu.GTP.asn1-tRNA + 253 EF-Tu.GTP.asp1-tRNA + 88 EF-Tu.GTP.cysT-tRNA + 66 EF-Tu.GTP.gln1-tRNA + 66 EF-Tu.GTP.gln2-tRNA + 264 EF-Tu.GTP.glu1-tRNA + 198 EF-Tu.GTP.gly1-tRNA + 55 EF-Tu.GTP.glyT-tRNA + 66 EF-Tu.GTP.glyU-tRNA + 187 EF-Tu.GTP.hisR-tRNA + 253 EF-Tu.GTP.ile1-tRNA + 22 EF-Tu.GTP.ile2-tRNA + 187 EF-Tu.GTP.leu1-tRNA + 110 EF-Tu.GTP.leu2-tRNA + 110 EF-Tu.GTP.leuU-tRNA + 33 EF-Tu.GTP.leuW-tRNA + 44 EF-Tu.GTP.leuZ-tRNA + 154 EF-Tu.GTP.lys1-tRNA + 66 EF-Tu.GTP.met1-tRNA + 154 EF-Tu.GTP.phe1-tRNA + 154 EF-Tu.GTP.pro1-tRNA + 77 EF-Tu.GTP.pro2-tRNA + 11 EF-Tu.GTP.proL-tRNA + 66 EF-Tu.GTP.proM-tRNA + 11 EF-Tu.GTP.ser1-tRNA + 22 EF-Tu.GTP.ser2-tRNA + 11 EF-Tu.GTP.ser3-tRNA + 33 EF-Tu.GTP.serT-tRNA + 66 EF-Tu.GTP.serV-tRNA + 99 EF-Tu.GTP.thr1-tRNA + 44 EF-Tu.GTP.thr2-tRNA + 110 EF-Tu.GTP.thr3-tRNA + 44 EF-Tu.GTP.thrU-tRNA + 44 EF-Tu.GTP.trpT-tRNA + 110 EF-Tu.GTP.tyr1-tRNA + 121 EF-Tu.GTP.val1-tRNA + 33 EF-Tu.GTP.val2-tRNA + 44 EF-Tu.GTP.val3-tRNA + 21010 mg2 + rib_ini_b3957_11 → rib_70_elo1_b3957_11_cplx | several | - | - | -
tl_elo_b3957_11_rib2 | 4191 H2O + rib_70_elo1_b3957_11_cplx → 4191 EF-G.GDP + 4191 EF-Tu.GDP + 253 ala1_tRNA + 99 ala2_tRNA + 187 arg1_tRNA + 11 argX_tRNA + 176 asn1_tRNA + 253 asp1_tRNA + 88 cysT_tRNA + 11 fmet_tRNA + 66 gln1_tRNA + 66 gln2_tRNA + 264 glu1_tRNA + 198 gly1_tRNA + 55 glyT_tRNA + 66 glyU_tRNA + 8382 H+ + 176 hisR_tRNA + 253 ile1_tRNA + 22 ile2_tRNA + 187 leu1_tRNA + 110 leu2_tRNA + 110 leuU_tRNA + 33 leuW_tRNA + 44 leuZ_tRNA + 154 lys1_tRNA + 66 met1_tRNA + 21010 mg2 + 154 phe1_tRNA + 8382 Phosphate + 154 pro1_tRNA + 77 pro2_tRNA + 11 proL_tRNA + 66 proM_tRNA + rib_70_elo2_b3957_11_cplx + 11 ser1_tRNA + 22 ser2_tRNA + 11 ser3_tRNA + 33 serT_tRNA + 66 serV_tRNA + 99 thr1_tRNA + 44 thr2_tRNA + 110 thr3_tRNA + 44 thrU_tRNA + 44 trpT_tRNA + 110 tyr1_tRNA + 121 val1_tRNA + 33 val2_tRNA + 44 val3_tRNA | several | - | - | -
tl_elo_b3957_1_rib1 | 382 EF-G.GTP + 23 EF-Tu.GTP.ala1-tRNA + 9 EF-Tu.GTP.ala2-tRNA + 17 EF-Tu.GTP.arg1-tRNA + EF-Tu.GTP.argX-tRNA + 16 EF-Tu.GTP.asn1-tRNA + 23 EF-Tu.GTP.asp1-tRNA + 8 EF-Tu.GTP.cysT-tRNA + 6 EF-Tu.GTP.gln1-tRNA + 6 EF-Tu.GTP.gln2-tRNA + 24 EF-Tu.GTP.glu1-tRNA + 18 EF-Tu.GTP.gly1-tRNA + 5 EF-Tu.GTP.glyT-tRNA + 6 EF-Tu.GTP.glyU-tRNA + 17 EF-Tu.GTP.hisR-tRNA + 23 EF-Tu.GTP.ile1-tRNA + 2 EF-Tu.GTP.ile2-tRNA + 17 EF-Tu.GTP.leu1-tRNA + 10 EF-Tu.GTP.leu2-tRNA + 10 EF-Tu.GTP.leuU-tRNA + 3 EF-Tu.GTP.leuW-tRNA + 4 EF-Tu.GTP.leuZ-tRNA + 14 EF-Tu.GTP.lys1-tRNA + 6 EF-Tu.GTP.met1-tRNA + 14 EF-Tu.GTP.phe1-tRNA + 14 EF-Tu.GTP.pro1-tRNA + 7 EF-Tu.GTP.pro2-tRNA + EF-Tu.GTP.proL-tRNA + 6 EF-Tu.GTP.proM-tRNA + EF-Tu.GTP.ser1-tRNA + 2 EF-Tu.GTP.ser2-tRNA + EF-Tu.GTP.ser3-tRNA + 3 EF-Tu.GTP.serT-tRNA + 6 EF-Tu.GTP.serV-tRNA + 9 EF-Tu.GTP.thr1-tRNA + 4 EF-Tu.GTP.thr2-tRNA + 10 EF-Tu.GTP.thr3-tRNA + 4 EF-Tu.GTP.thrU-tRNA + 4 EF-Tu.GTP.trpT-tRNA + 10 EF-Tu.GTP.tyr1-tRNA + 11 EF-Tu.GTP.val1-tRNA + 3 EF-Tu.GTP.val2-tRNA + 4 EF-Tu.GTP.val3-tRNA + 1910 mg2 + rib_ini_b3957_1 → rib_70_elo1_b3957_1_cplx | several | - | - | -
tl_elo_b3957_1_rib2 | 381 H2O + rib_70_elo1_b3957_1_cplx → 381 EF-G.GDP + 381 EF-Tu.GDP + 23 ala1_tRNA + 9 ala2_tRNA + 17 arg1_tRNA + argX_tRNA + 16 asn1_tRNA + 23 asp1_tRNA + 8 cysT_tRNA + fmet_tRNA + 6 gln1_tRNA + 6 gln2_tRNA + 24 glu1_tRNA + 18 gly1_tRNA + 5 glyT_tRNA + 6 glyU_tRNA + 762 H+ + 16 hisR_tRNA + 23 ile1_tRNA + 2 ile2_tRNA + 17 leu1_tRNA + 10 leu2_tRNA + 10 leuU_tRNA + 3 leuW_tRNA + 4 leuZ_tRNA + 14 lys1_tRNA + 6 met1_tRNA + 1910 mg2 + 14 phe1_tRNA + 762 Phosphate + 14 pro1_tRNA + 7 pro2_tRNA + proL_tRNA + 6 proM_tRNA + rib_70_elo2_b3957_1_cplx + ser1_tRNA + 2 ser2_tRNA + ser3_tRNA + 3 serT_tRNA + 6 serV_tRNA + 9 thr1_tRNA + 4 thr2_tRNA + 10 thr3_tRNA + 4 thrU_tRNA + 4 trpT_tRNA + 10 tyr1_tRNA + 11 val1_tRNA + 3 val2_tRNA + 4 val3_tRNA | several | - | - | -
tl_elo_b3957_22_rib1 | 8404 EF-G.GTP + 506 EF-Tu.GTP.ala1-tRNA + 198 EF-Tu.GTP.ala2-tRNA + 374 EF-Tu.GTP.arg1-tRNA + 22 EF-Tu.GTP.argX-tRNA + 352 EF-Tu.GTP.asn1-tRNA + 506 EF-Tu.GTP.asp1-tRNA + 176 EF-Tu.GTP.cysT-tRNA + 132 EF-Tu.GTP.gln1-tRNA + 132 EF-Tu.GTP.gln2-tRNA + 528 EF-Tu.GTP.glu1-tRNA + 396 EF-Tu.GTP.gly1-tRNA + 110 EF-Tu.GTP.glyT-tRNA + 132 EF-Tu.GTP.glyU-tRNA + 374 EF-Tu.GTP.hisR-tRNA + 506 EF-Tu.GTP.ile1-tRNA + 44 EF-Tu.GTP.ile2-tRNA + 374 EF-Tu.GTP.leu1-tRNA + 220 EF-Tu.GTP.leu2-tRNA + 220 EF-Tu.GTP.leuU-tRNA + 66 EF-Tu.GTP.leuW-tRNA + 88 EF-Tu.GTP.leuZ-tRNA + 308 EF-Tu.GTP.lys1-tRNA + 132 EF-Tu.GTP.met1-tRNA + 308 EF-Tu.GTP.phe1-tRNA + 308 EF-Tu.GTP.pro1-tRNA + 154 EF-Tu.GTP.pro2-tRNA + 22 EF-Tu.GTP.proL-tRNA + 132 EF-Tu.GTP.proM-tRNA + 22 EF-Tu.GTP.ser1-tRNA + 44 EF-Tu.GTP.ser2-tRNA + 22 EF-Tu.GTP.ser3-tRNA + 66 EF-Tu.GTP.serT-tRNA + 132 EF-Tu.GTP.serV-tRNA + 198 EF-Tu.GTP.thr1-tRNA + 88 EF-Tu.GTP.thr2-tRNA + 220 EF-Tu.GTP.thr3-tRNA + 88 EF-Tu.GTP.thrU-tRNA + 88 EF-Tu.GTP.trpT-tRNA + 220 EF-Tu.GTP.tyr1-tRNA + 242 EF-Tu.GTP.val1-tRNA + 66 EF-Tu.GTP.val2-tRNA + 88 EF-Tu.GTP.val3-tRNA + 42020 mg2 + rib_ini_b3957_22 → rib_70_elo1_b3957_22_cplx | several | - | - | -
tl_elo_b3957_22_rib2 | 8382 H2O + rib_70_elo1_b3957_22_cplx → 8382 EF-G.GDP + 8382 EF-Tu.GDP + 506 ala1_tRNA + 198 ala2_tRNA + 374 arg1_tRNA + 22 argX_tRNA + 352 asn1_tRNA + 506 asp1_tRNA + 176 cysT_tRNA + 22 fmet_tRNA + 132 gln1_tRNA + 132 gln2_tRNA + 528 glu1_tRNA + 396 gly1_tRNA + 110 glyT_tRNA + 132 glyU_tRNA + 16764 H+ + 352 hisR_tRNA + 506 ile1_tRNA + 44 ile2_tRNA + 374 leu1_tRNA + 220 leu2_tRNA + 220 leuU_tRNA + 66 leuW_tRNA + 88 leuZ_tRNA + 308 lys1_tRNA + 132 met1_tRNA + 42020 mg2 + 308 phe1_tRNA + 16764 Phosphate + 308 pro1_tRNA + 154 pro2_tRNA + 22 proL_tRNA + 132 proM_tRNA + rib_70_elo2_b3957_22_cplx + 22 ser1_tRNA + 44 ser2_tRNA + 22 ser3_tRNA + 66 serT_tRNA + 132 serV_tRNA + 198 thr1_tRNA + 88 thr2_tRNA + 220 thr3_tRNA + 88 thrU_tRNA + 88 trpT_tRNA + 220 tyr1_tRNA + 242 val1_tRNA + 66 val2_tRNA + 88 val3_tRNA | several | - | - | -
tl_elo_b3958_19_rib1 | 6327 EF-G.GTP + 532 EF-Tu.GTP.ala1-tRNA + 228 EF-Tu.GTP.ala2-tRNA + 133 EF-Tu.GTP.arg1-tRNA + 19 EF-Tu.GTP.argX-tRNA + 266 EF-Tu.GTP.asn1-tRNA + 285 EF-Tu.GTP.asp1-tRNA + 133 EF-Tu.GTP.cysT-tRNA + 228 EF-Tu.GTP.gln1-tRNA + 133 EF-Tu.GTP.gln2-tRNA + 285 EF-Tu.GTP.glu1-tRNA + 399 EF-Tu.GTP.gly1-tRNA + 19 EF-Tu.GTP.glyT-tRNA + 76 EF-Tu.GTP.glyU-tRNA + 228 EF-Tu.GTP.hisR-tRNA + 323 EF-Tu.GTP.ile1-tRNA + 19 EF-Tu.GTP.ile2-tRNA + 285 EF-Tu.GTP.leu1-tRNA + 133 EF-Tu.GTP.leu2-tRNA + 171 EF-Tu.GTP.leuU-tRNA + 38 EF-Tu.GTP.leuW-tRNA + 95 EF-Tu.GTP.leuZ-tRNA + 228 EF-Tu.GTP.lys1-tRNA + 38 EF-Tu.GTP.met1-tRNA + 266 EF-Tu.GTP.phe1-tRNA + 266 EF-Tu.GTP.pro1-tRNA + 76 EF-Tu.GTP.proM-tRNA + 38 EF-Tu.GTP.ser1-tRNA + 19 EF-Tu.GTP.ser2-tRNA + 38 EF-Tu.GTP.ser3-tRNA + 38 EF-Tu.GTP.serT-tRNA + 171 EF-Tu.GTP.serV-tRNA + 209 EF-Tu.GTP.thr1-tRNA + 38 EF-Tu.GTP.thr2-tRNA + 57 EF-Tu.GTP.thr3-tRNA + 19 EF-Tu.GTP.thrU-tRNA + 38 EF-Tu.GTP.trpT-tRNA + 228 EF-Tu.GTP.tyr1-tRNA + 304 EF-Tu.GTP.val1-tRNA + 57 EF-Tu.GTP.val2-tRNA + 171 EF-Tu.GTP.val3-tRNA + 31635 mg2 + rib_ini_b3958_19 → rib_70_elo1_b3958_19_cplx | several | - | - | -
tl_elo_b3958_19_rib2 | 6308 H2O + rib_70_elo1_b3958_19_cplx → 6308 EF-G.GDP + 6308 EF-Tu.GDP + 532 ala1_tRNA + 228 ala2_tRNA + 133 arg1_tRNA + 19 argX_tRNA + 266 asn1_tRNA + 285 asp1_tRNA + 133 cysT_tRNA + 19 fmet_tRNA + 228 gln1_tRNA + 133 gln2_tRNA + 285 glu1_tRNA + 399 gly1_tRNA + 19 glyT_tRNA + 76 glyU_tRNA + 12616 H+ + 228 hisR_tRNA + 304 ile1_tRNA + 19 ile2_tRNA + 285 leu1_tRNA + 133 leu2_tRNA + 171 leuU_tRNA + 38 leuW_tRNA + 95 leuZ_tRNA + 228 lys1_tRNA + 38 met1_tRNA + 31635 mg2 + 266 phe1_tRNA + 12616 Phosphate + 266 pro1_tRNA + 76 proM_tRNA + rib_70_elo2_b3958_19_cplx + 38 ser1_tRNA + 19 ser2_tRNA + 38 ser3_tRNA + 38 serT_tRNA + 171 serV_tRNA + 209 thr1_tRNA + 38 thr2_tRNA + 57 thr3_tRNA + 19 thrU_tRNA + 38 trpT_tRNA + 228 tyr1_tRNA + 304 val1_tRNA + 57 val2_tRNA + 171 val3_tRNA | several | - | - | -
tl_elo_b3958_1_rib1 | 333 EF-G.GTP + 28 EF-Tu.GTP.ala1-tRNA + 12 EF-Tu.GTP.ala2-tRNA + 7 EF-Tu.GTP.arg1-tRNA + EF-Tu.GTP.argX-tRNA + 14 EF-Tu.GTP.asn1-tRNA + 15 EF-Tu.GTP.asp1-tRNA + 7 EF-Tu.GTP.cysT-tRNA + 12 EF-Tu.GTP.gln1-tRNA + 7 EF-Tu.GTP.gln2-tRNA + 15 EF-Tu.GTP.glu1-tRNA + 21 EF-Tu.GTP.gly1-tRNA + EF-Tu.GTP.glyT-tRNA + 4 EF-Tu.GTP.glyU-tRNA + 12 EF-Tu.GTP.hisR-tRNA + 17 EF-Tu.GTP.ile1-tRNA + EF-Tu.GTP.ile2-tRNA + 15 EF-Tu.GTP.leu1-tRNA + 7 EF-Tu.GTP.leu2-tRNA + 9 EF-Tu.GTP.leuU-tRNA + 2 EF-Tu.GTP.leuW-tRNA + 5 EF-Tu.GTP.leuZ-tRNA + 12 EF-Tu.GTP.lys1-tRNA + 2 EF-Tu.GTP.met1-tRNA + 14 EF-Tu.GTP.phe1-tRNA + 14 EF-Tu.GTP.pro1-tRNA + 4 EF-Tu.GTP.proM-tRNA + 2 EF-Tu.GTP.ser1-tRNA + EF-Tu.GTP.ser2-tRNA + 2 EF-Tu.GTP.ser3-tRNA + 2 EF-Tu.GTP.serT-tRNA + 9 EF-Tu.GTP.serV-tRNA + 11 EF-Tu.GTP.thr1-tRNA + 2 EF-Tu.GTP.thr2-tRNA + 3 EF-Tu.GTP.thr3-tRNA + EF-Tu.GTP.thrU-tRNA + 2 EF-Tu.GTP.trpT-tRNA + 12 EF-Tu.GTP.tyr1-tRNA + 16 EF-Tu.GTP.val1-tRNA + 3 EF-Tu.GTP.val2-tRNA + 9 EF-Tu.GTP.val3-tRNA + 1665 mg2 + rib_ini_b3958_1 → rib_70_elo1_b3958_1_cplx | several | - | - | -
tl_elo_b3958_1_rib2 | 332 H2O + rib_70_elo1_b3958_1_cplx → 332 EF-G.GDP + 332 EF-Tu.GDP + 28 ala1_tRNA + 12 ala2_tRNA + 7 arg1_tRNA + argX_tRNA + 14 asn1_tRNA + 15 asp1_tRNA + 7 cysT_tRNA + fmet_tRNA + 12 gln1_tRNA + 7 gln2_tRNA + 15 glu1_tRNA + 21 gly1_tRNA + glyT_tRNA + 4 glyU_tRNA + 664 H+ + 12 hisR_tRNA + 16 ile1_tRNA + ile2_tRNA + 15 leu1_tRNA + 7 leu2_tRNA + 9 leuU_tRNA + 2 leuW_tRNA + 5 leuZ_tRNA + 12 lys1_tRNA + 2 met1_tRNA + 1665 mg2 + 14 phe1_tRNA + 664 Phosphate + 14 pro1_tRNA + 4 proM_tRNA + rib_70_elo2_b3958_1_cplx + 2 ser1_tRNA + ser2_tRNA + 2 ser3_tRNA + 2 serT_tRNA + 9 serV_tRNA + 11 thr1_tRNA + 2 thr2_tRNA + 3 thr3_tRNA + thrU_tRNA + 2 trpT_tRNA + 12 tyr1_tRNA + 16 val1_tRNA + 3 val2_tRNA + 9 val3_tRNA | several | - | - | -
tl_elo_b3958_9_rib1 | 2997 EF-G.GTP + 252 EF-Tu.GTP.ala1-tRNA + 108 EF-Tu.GTP.ala2-tRNA + 63 EF-Tu.GTP.arg1-tRNA + 9 EF-Tu.GTP.argX-tRNA + 126 EF-Tu.GTP.asn1-tRNA + 135 EF-Tu.GTP.asp1-tRNA + 63 EF-Tu.GTP.cysT-tRNA + 108 EF-Tu.GTP.gln1-tRNA + 63 EF-Tu.GTP.gln2-tRNA + 135 EF-Tu.GTP.glu1-tRNA + 189 EF-Tu.GTP.gly1-tRNA + 9 EF-Tu.GTP.glyT-tRNA + 36 EF-Tu.GTP.glyU-tRNA + 108 EF-Tu.GTP.hisR-tRNA + 153 EF-Tu.GTP.ile1-tRNA + 9 EF-Tu.GTP.ile2-tRNA + 135 EF-Tu.GTP.leu1-tRNA + 63 EF-Tu.GTP.leu2-tRNA + 81 EF-Tu.GTP.leuU-tRNA + 18 EF-Tu.GTP.leuW-tRNA + 45 EF-Tu.GTP.leuZ-tRNA + 108 EF-Tu.GTP.lys1-tRNA + 18 EF-Tu.GTP.met1-tRNA + 126 EF-Tu.GTP.phe1-tRNA + 126 EF-Tu.GTP.pro1-tRNA + 36 EF-Tu.GTP.proM-tRNA + 18 EF-Tu.GTP.ser1-tRNA + 9 EF-Tu.GTP.ser2-tRNA + 18 EF-Tu.GTP.ser3-tRNA + 18 EF-Tu.GTP.serT-tRNA + 81 EF-Tu.GTP.serV-tRNA + 99 EF-Tu.GTP.thr1-tRNA + 18 EF-Tu.GTP.thr2-tRNA + 27 EF-Tu.GTP.thr3-tRNA + 9 EF-Tu.GTP.thrU-tRNA + 18 EF-Tu.GTP.trpT-tRNA + 108 EF-Tu.GTP.tyr1-tRNA + 144 EF-Tu.GTP.val1-tRNA + 27 EF-Tu.GTP.val2-tRNA + 81 EF-Tu.GTP.val3-tRNA + 14985 mg2 + rib_ini_b3958_9 → rib_70_elo1_b3958_9_cplx | several | - | - | -
tl_elo_b3958_9_rib2 | 2988 H2O + rib_70_elo1_b3958_9_cplx → 2988 EF-G.GDP + 2988 EF-Tu.GDP + 252 ala1_tRNA + 108 ala2_tRNA + 63 arg1_tRNA + 9 argX_tRNA + 126 asn1_tRNA + 135 asp1_tRNA + 63 cysT_tRNA + 9 fmet_tRNA + 108 gln1_tRNA + 63 gln2_tRNA + 135 glu1_tRNA + 189 gly1_tRNA + 9 glyT_tRNA + 36 glyU_tRNA + 5976 H+ + 108 hisR_tRNA + 144 ile1_tRNA + 9 ile2_tRNA + 135 leu1_tRNA + 63 leu2_tRNA + 81 leuU_tRNA + 18 leuW_tRNA + 45 leuZ_tRNA + 108 lys1_tRNA + 18 met1_tRNA + 14985 mg2 + 126 phe1_tRNA + 5976 Phosphate + 126 pro1_tRNA + 36 proM_tRNA + rib_70_elo2_b3958_9_cplx + 18 ser1_tRNA + 9 ser2_tRNA + 18 ser3_tRNA + 18 serT_tRNA + 81 serV_tRNA + 99 thr1_tRNA + 18 thr2_tRNA + 27 thr3_tRNA + 9 thrU_tRNA + 18 trpT_tRNA + 108 tyr1_tRNA + 144 val1_tRNA + 27 val2_tRNA + 81 val3_tRNA | several | - | - | -
tl_elo_b3959_15_rib1 | 3840 EF-G.GTP + 360 EF-Tu.GTP.ala1-tRNA + 90 EF-Tu.GTP.ala2-tRNA + 105 EF-Tu.GTP.arg1-tRNA + 30 EF-Tu.GTP.argX-tRNA + 165 EF-Tu.GTP.asn1-tRNA + 225 EF-Tu.GTP.asp1-tRNA + 15 EF-Tu.GTP.cysT-tRNA + 120 EF-Tu.GTP.gln1-tRNA + 45 EF-Tu.GTP.gln2-tRNA + 195 EF-Tu.GTP.glu1-tRNA + 315 EF-Tu.GTP.gly1-tRNA + 45 EF-Tu.GTP.glyT-tRNA + 45 EF-Tu.GTP.glyU-tRNA + 75 EF-Tu.GTP.hisR-tRNA + 240 EF-Tu.GTP.ile1-tRNA + 30 EF-Tu.GTP.ile2-tRNA + 360 EF-Tu.GTP.leu1-tRNA + 60 EF-Tu.GTP.leu2-tRNA + 90 EF-Tu.GTP.leuU-tRNA + 45 EF-Tu.GTP.leuZ-tRNA + 195 EF-Tu.GTP.lys1-tRNA + 90 EF-Tu.GTP.met1-tRNA + 45 EF-Tu.GTP.phe1-tRNA + 90 EF-Tu.GTP.pro1-tRNA + 30 EF-Tu.GTP.pro2-tRNA + 30 EF-Tu.GTP.proM-tRNA + 60 EF-Tu.GTP.ser1-tRNA + 15 EF-Tu.GTP.ser3-tRNA + 15 EF-Tu.GTP.serT-tRNA + 75 EF-Tu.GTP.serV-tRNA + 60 EF-Tu.GTP.thr1-tRNA + 15 EF-Tu.GTP.thr2-tRNA + 90 EF-Tu.GTP.thr3-tRNA + 15 EF-Tu.GTP.thrU-tRNA + 30 EF-Tu.GTP.trpT-tRNA + 30 EF-Tu.GTP.tyr1-tRNA + 225 EF-Tu.GTP.val1-tRNA + 60 EF-Tu.GTP.val2-tRNA + 15 EF-Tu.GTP.val3-tRNA + 19200 mg2 + rib_ini_b3959_15 → rib_70_elo1_b3959_15_cplx | several | - | - | -
tl_elo_b3959_15_rib2 | 3825 H2O + rib_70_elo1_b3959_15_cplx → 3825 EF-G.GDP + 3825 EF-Tu.GDP + 345 ala1_tRNA + 90 ala2_tRNA + 105 arg1_tRNA + 30 argX_tRNA + 165 asn1_tRNA + 225 asp1_tRNA + 15 cysT_tRNA + 15 fmet_tRNA + 120 gln1_tRNA + 45 gln2_tRNA + 195 glu1_tRNA + 315 gly1_tRNA + 45 glyT_tRNA + 45 glyU_tRNA + 7650 H+ + 75 hisR_tRNA + 240 ile1_tRNA + 30 ile2_tRNA + 360 leu1_tRNA + 60 leu2_tRNA + 90 leuU_tRNA + 45 leuZ_tRNA + 195 lys1_tRNA + 90 met1_tRNA + 19200 mg2 + 45 phe1_tRNA + 7650 Phosphate + 90 pro1_tRNA + 30 pro2_tRNA + 30 proM_tRNA + rib_70_elo2_b3959_15_cplx + 60 ser1_tRNA + 15 ser3_tRNA + 15 serT_tRNA + 75 serV_tRNA + 60 thr1_tRNA + 15 thr2_tRNA + 90 thr3_tRNA + 15 thrU_tRNA + 30 trpT_tRNA + 30 tyr1_tRNA + 225 val1_tRNA + 60 val2_tRNA + 15 val3_tRNA | several | - | - | -
tl_elo_b3959_1_rib1 | 256 EF-G.GTP + 24 EF-Tu.GTP.ala1-tRNA + 6 EF-Tu.GTP.ala2-tRNA + 7 EF-Tu.GTP.arg1-tRNA + 2 EF-Tu.GTP.argX-tRNA + 11 EF-Tu.GTP.asn1-tRNA + 15 EF-Tu.GTP.asp1-tRNA + EF-Tu.GTP.cysT-tRNA + 8 EF-Tu.GTP.gln1-tRNA + 3 EF-Tu.GTP.gln2-tRNA + 13 EF-Tu.GTP.glu1-tRNA + 21 EF-Tu.GTP.gly1-tRNA + 3 EF-Tu.GTP.glyT-tRNA + 3 EF-Tu.GTP.glyU-tRNA + 5 EF-Tu.GTP.hisR-tRNA + 16 EF-Tu.GTP.ile1-tRNA + 2 EF-Tu.GTP.ile2-tRNA + 24 EF-Tu.GTP.leu1-tRNA + 4 EF-Tu.GTP.leu2-tRNA + 6 EF-Tu.GTP.leuU-tRNA + 3 EF-Tu.GTP.leuZ-tRNA + 13 EF-Tu.GTP.lys1-tRNA + 6 EF-Tu.GTP.met1-tRNA + 3 EF-Tu.GTP.phe1-tRNA + 6 EF-Tu.GTP.pro1-tRNA + 2 EF-Tu.GTP.pro2-tRNA + 2 EF-Tu.GTP.proM-tRNA + 4 EF-Tu.GTP.ser1-tRNA + EF-Tu.GTP.ser3-tRNA + EF-Tu.GTP.serT-tRNA + 5 EF-Tu.GTP.serV-tRNA + 4 EF-Tu.GTP.thr1-tRNA + EF-Tu.GTP.thr2-tRNA + 6 EF-Tu.GTP.thr3-tRNA + EF-Tu.GTP.thrU-tRNA + 2 EF-Tu.GTP.trpT-tRNA + 2 EF-Tu.GTP.tyr1-tRNA + 15 EF-Tu.GTP.val1-tRNA + 4 EF-Tu.GTP.val2-tRNA + EF-Tu.GTP.val3-tRNA + 1280 mg2 + rib_ini_b3959_1 → rib_70_elo1_b3959_1_cplx | several | - | - | -
tl_elo_b3959_1_rib2 | 255 H2O + rib_70_elo1_b3959_1_cplx → 255 EF-G.GDP + 255 EF-Tu.GDP + 23 ala1_tRNA + 6 ala2_tRNA + 7 arg1_tRNA + 2 argX_tRNA + 11 asn1_tRNA + 15 asp1_tRNA + cysT_tRNA + fmet_tRNA + 8 gln1_tRNA + 3 gln2_tRNA + 13 glu1_tRNA + 21 gly1_tRNA + 3 glyT_tRNA + 3 glyU_tRNA + 510 H+ + 5 hisR_tRNA + 16 ile1_tRNA + 2 ile2_tRNA + 24 leu1_tRNA + 4 leu2_tRNA + 6 leuU_tRNA + 3 leuZ_tRNA + 13 lys1_tRNA + 6 met1_tRNA + 1280 mg2 + 3 phe1_tRNA + 510 Phosphate + 6 pro1_tRNA + 2 pro2_tRNA + 2 proM_tRNA + rib_70_elo2_b3959_1_cplx + 4 ser1_tRNA + ser3_tRNA + serT_tRNA + 5 serV_tRNA + 4 thr1_tRNA + thr2_tRNA + 6 thr3_tRNA + thrU_tRNA + 2 trpT_tRNA + 2 tyr1_tRNA + 15 val1_tRNA + 4 val2_tRNA + val3_tRNA | several | - | - | -
tl_elo_b3959_7_rib1 | 1792 EF-G.GTP + 168 EF-Tu.GTP.ala1-tRNA + 42 EF-Tu.GTP.ala2-tRNA + 49 EF-Tu.GTP.arg1-tRNA + 14 EF-Tu.GTP.argX-tRNA + 77 EF-Tu.GTP.asn1-tRNA + 105 EF-Tu.GTP.asp1-tRNA + 7 EF-Tu.GTP.cysT-tRNA + 56 EF-Tu.GTP.gln1-tRNA + 21 EF-Tu.GTP.gln2-tRNA + 91 EF-Tu.GTP.glu1-tRNA + 147 EF-Tu.GTP.gly1-tRNA + 21 EF-Tu.GTP.glyT-tRNA + 21 EF-Tu.GTP.glyU-tRNA + 35 EF-Tu.GTP.hisR-tRNA + 112 EF-Tu.GTP.ile1-tRNA + 14 EF-Tu.GTP.ile2-tRNA + 168 EF-Tu.GTP.leu1-tRNA + 28 EF-Tu.GTP.leu2-tRNA + 42 EF-Tu.GTP.leuU-tRNA + 21 EF-Tu.GTP.leuZ-tRNA + 91 EF-Tu.GTP.lys1-tRNA + 42 EF-Tu.GTP.met1-tRNA + 21 EF-Tu.GTP.phe1-tRNA + 42 EF-Tu.GTP.pro1-tRNA + 14 EF-Tu.GTP.pro2-tRNA + 14 EF-Tu.GTP.proM-tRNA + 28 EF-Tu.GTP.ser1-tRNA + 7 EF-Tu.GTP.ser3-tRNA + 7 EF-Tu.GTP.serT-tRNA + 35 EF-Tu.GTP.serV-tRNA + 28 EF-Tu.GTP.thr1-tRNA + 7 EF-Tu.GTP.thr2-tRNA + 42 EF-Tu.GTP.thr3-tRNA + 7 EF-Tu.GTP.thrU-tRNA + 14 EF-Tu.GTP.trpT-tRNA + 14 EF-Tu.GTP.tyr1-tRNA + 105 EF-Tu.GTP.val1-tRNA + 28 EF-Tu.GTP.val2-tRNA + 7 EF-Tu.GTP.val3-tRNA + 8960 mg2 + rib_ini_b3959_7 → rib_70_elo1_b3959_7_cplx | several | - | - | -
tl_elo_b3959_7_rib2 | 1785 H2O + rib_70_elo1_b3959_7_cplx → 1785 EF-G.GDP + 1785 EF-Tu.GDP + 161 ala1_tRNA + 42 ala2_tRNA + 49 arg1_tRNA + 14 argX_tRNA + 77 asn1_tRNA + 105 asp1_tRNA + 7 cysT_tRNA + 7 fmet_tRNA + 56 gln1_tRNA + 21 gln2_tRNA + 91 glu1_tRNA + 147 gly1_tRNA + 21 glyT_tRNA + 21 glyU_tRNA + 3570 H+ + 35 hisR_tRNA + 112 ile1_tRNA + 14 ile2_tRNA + 168 leu1_tRNA + 28 leu2_tRNA + 42 leuU_tRNA + 21 leuZ_tRNA + 91 lys1_tRNA + 42 met1_tRNA + 8960 mg2 + 21 phe1_tRNA + 3570 Phosphate + 42 pro1_tRNA + 14 pro2_tRNA + 14 proM_tRNA + rib_70_elo2_b3959_7_cplx + 28 ser1_tRNA + 7 ser3_tRNA + 7 serT_tRNA + 35 serV_tRNA + 28 thr1_tRNA + 7 thr2_tRNA + 42 thr3_tRNA + 7 thrU_tRNA + 14 trpT_tRNA + 14 tyr1_tRNA + 105 val1_tRNA + 28 val2_tRNA + 7 val3_tRNA | several | - | - | -
tl_elo_b3960_13_rib1 | 5928 EF-G.GTP + 559 EF-Tu.GTP.ala1-tRNA + 143 EF-Tu.GTP.ala2-tRNA + 273 EF-Tu.GTP.arg1-tRNA + 13 EF-Tu.GTP.argW-tRNA + 52 EF-Tu.GTP.argX-tRNA + 143 EF-Tu.GTP.asn1-tRNA + 429 EF-Tu.GTP.asp1-tRNA + 91 EF-Tu.GTP.cysT-tRNA + 312 EF-Tu.GTP.gln1-tRNA + 117 EF-Tu.GTP.gln2-tRNA + 390 EF-Tu.GTP.glu1-tRNA + 338 EF-Tu.GTP.gly1-tRNA + 13 EF-Tu.GTP.glyT-tRNA + 65 EF-Tu.GTP.glyU-tRNA + 117 EF-Tu.GTP.hisR-tRNA + 182 EF-Tu.GTP.ile1-tRNA + 481 EF-Tu.GTP.leu1-tRNA + 65 EF-Tu.GTP.leu2-tRNA + 117 EF-Tu.GTP.leuU-tRNA + 13 EF-Tu.GTP.leuW-tRNA + 91 EF-Tu.GTP.leuZ-tRNA + 273 EF-Tu.GTP.lys1-tRNA + 117 EF-Tu.GTP.met1-tRNA + 182 EF-Tu.GTP.phe1-tRNA + 130 EF-Tu.GTP.pro1-tRNA + 39 EF-Tu.GTP.proM-tRNA + 26 EF-Tu.GTP.ser1-tRNA + 52 EF-Tu.GTP.ser2-tRNA + 65 EF-Tu.GTP.ser3-tRNA + 52 EF-Tu.GTP.serT-tRNA + 130 EF-Tu.GTP.serV-tRNA + 130 EF-Tu.GTP.thr1-tRNA + 39 EF-Tu.GTP.thr2-tRNA + 65 EF-Tu.GTP.thr3-tRNA + 91 EF-Tu.GTP.trpT-tRNA + 104 EF-Tu.GTP.tyr1-tRNA + 299 EF-Tu.GTP.val1-tRNA + 52 EF-Tu.GTP.val2-tRNA + 78 EF-Tu.GTP.val3-tRNA + 29640 mg2 + rib_ini_b3960_13 → rib_70_elo1_b3960_13_cplx | several | - | - | -
tl_elo_b3960_13_rib2 | 5915 H2O + rib_70_elo1_b3960_13_cplx → 5915 EF-G.GDP + 5915 EF-Tu.GDP + 559 ala1_tRNA + 143 ala2_tRNA + 273 arg1_tRNA + 13 argW_tRNA + 52 argX_tRNA + 143 asn1_tRNA + 429 asp1_tRNA + 91 cysT_tRNA + 13 fmet_tRNA + 312 gln1_tRNA + 117 gln2_tRNA + 390 glu1_tRNA + 338 gly1_tRNA + 13 glyT_tRNA + 52 glyU_tRNA + 11830 H+ + 117 hisR_tRNA + 182 ile1_tRNA + 481 leu1_tRNA + 65 leu2_tRNA + 117 leuU_tRNA + 13 leuW_tRNA + 91 leuZ_tRNA + 273 lys1_tRNA + 117 met1_tRNA + 29640 mg2 + 182 phe1_tRNA + 11830 Phosphate + 130 pro1_tRNA + 39 proM_tRNA + rib_70_elo2_b3960_13_cplx + 26 ser1_tRNA + 52 ser2_tRNA + 65 ser3_tRNA + 52 serT_tRNA + 130 serV_tRNA + 130 thr1_tRNA + 39 thr2_tRNA + 65 thr3_tRNA + 91 trpT_tRNA + 104 tyr1_tRNA + 299 val1_tRNA + 52 val2_tRNA + 78 val3_tRNA | several | - | - | -
tl_elo_b3960_1_rib1 | 456 EF-G.GTP + 43 EF-Tu.GTP.ala1-tRNA + 11 EF-Tu.GTP.ala2-tRNA + 21 EF-Tu.GTP.arg1-tRNA + EF-Tu.GTP.argW-tRNA + 4 EF-Tu.GTP.argX-tRNA + 11 EF-Tu.GTP.asn1-tRNA + 33 EF-Tu.GTP.asp1-tRNA + 7 EF-Tu.GTP.cysT-tRNA + 24 EF-Tu.GTP.gln1-tRNA + 9 EF-Tu.GTP.gln2-tRNA + 30 EF-Tu.GTP.glu1-tRNA + 26 EF-Tu.GTP.gly1-tRNA + EF-Tu.GTP.glyT-tRNA + 5 EF-Tu.GTP.glyU-tRNA + 9 EF-Tu.GTP.hisR-tRNA + 14 EF-Tu.GTP.ile1-tRNA + 37 EF-Tu.GTP.leu1-tRNA + 5 EF-Tu.GTP.leu2-tRNA + 9 EF-Tu.GTP.leuU-tRNA + EF-Tu.GTP.leuW-tRNA + 7 EF-Tu.GTP.leuZ-tRNA + 21 EF-Tu.GTP.lys1-tRNA + 9 EF-Tu.GTP.met1-tRNA + 14 EF-Tu.GTP.phe1-tRNA + 10 EF-Tu.GTP.pro1-tRNA + 3 EF-Tu.GTP.proM-tRNA + 2 EF-Tu.GTP.ser1-tRNA + 4 EF-Tu.GTP.ser2-tRNA + 5 EF-Tu.GTP.ser3-tRNA + 4 EF-Tu.GTP.serT-tRNA + 10 EF-Tu.GTP.serV-tRNA + 10 EF-Tu.GTP.thr1-tRNA + 3 EF-Tu.GTP.thr2-tRNA + 5 EF-Tu.GTP.thr3-tRNA + 7 EF-Tu.GTP.trpT-tRNA + 8 EF-Tu.GTP.tyr1-tRNA + 23 EF-Tu.GTP.val1-tRNA + 4 EF-Tu.GTP.val2-tRNA + 6 EF-Tu.GTP.val3-tRNA + 2280 mg2 + rib_ini_b3960_1 → rib_70_elo1_b3960_1_cplx | several | - | - | -
tl_elo_b3960_1_rib2 | 455 H2O + rib_70_elo1_b3960_1_cplx → 455 EF-G.GDP + 455 EF-Tu.GDP + 43 ala1_tRNA + 11 ala2_tRNA + 21 arg1_tRNA + argW_tRNA + 4 argX_tRNA + 11 asn1_tRNA + 33 asp1_tRNA + 7 cysT_tRNA + fmet_tRNA + 24 gln1_tRNA + 9 gln2_tRNA + 30 glu1_tRNA + 26 gly1_tRNA + glyT_tRNA + 4 glyU_tRNA + 910 H+ + 9 hisR_tRNA + 14 ile1_tRNA + 37 leu1_tRNA + 5 leu2_tRNA + 9 leuU_tRNA + leuW_tRNA + 7 leuZ_tRNA + 21 lys1_tRNA + 9 met1_tRNA + 2280 mg2 + 14 phe1_tRNA + 910 Phosphate + 10 pro1_tRNA + 3 proM_tRNA + rib_70_elo2_b3960_1_cplx + 2 ser1_tRNA + 4 ser2_tRNA + 5 ser3_tRNA + 4 serT_tRNA + 10 serV_tRNA + 10 thr1_tRNA + 3 thr2_tRNA + 5 thr3_tRNA + 7 trpT_tRNA + 8 tyr1_tRNA + 23 val1_tRNA + 4 val2_tRNA + 6 val3_tRNA | several | - | - | -
tl_elo_b3960_26_rib1 | 11856 EF-G.GTP + 1118 EF-Tu.GTP.ala1-tRNA + 286 EF-Tu.GTP.ala2-tRNA + 546 EF-Tu.GTP.arg1-tRNA + 26 EF-Tu.GTP.argW-tRNA + 104 EF-Tu.GTP.argX-tRNA + 286 EF-Tu.GTP.asn1-tRNA + 858 EF-Tu.GTP.asp1-tRNA + 182 EF-Tu.GTP.cysT-tRNA + 624 EF-Tu.GTP.gln1-tRNA + 234 EF-Tu.GTP.gln2-tRNA + 780 EF-Tu.GTP.glu1-tRNA + 676 EF-Tu.GTP.gly1-tRNA + 26 EF-Tu.GTP.glyT-tRNA + 130 EF-Tu.GTP.glyU-tRNA + 234 EF-Tu.GTP.hisR-tRNA + 364 EF-Tu.GTP.ile1-tRNA + 962 EF-Tu.GTP.leu1-tRNA + 130 EF-Tu.GTP.leu2-tRNA + 234 EF-Tu.GTP.leuU-tRNA + 26 EF-Tu.GTP.leuW-tRNA + 182 EF-Tu.GTP.leuZ-tRNA + 546 EF-Tu.GTP.lys1-tRNA + 234 EF-Tu.GTP.met1-tRNA + 364 EF-Tu.GTP.phe1-tRNA + 260 EF-Tu.GTP.pro1-tRNA + 78 EF-Tu.GTP.proM-tRNA + 52 EF-Tu.GTP.ser1-tRNA + 104 EF-Tu.GTP.ser2-tRNA + 130 EF-Tu.GTP.ser3-tRNA + 104 EF-Tu.GTP.serT-tRNA + 260 EF-Tu.GTP.serV-tRNA + 260 EF-Tu.GTP.thr1-tRNA + 78 EF-Tu.GTP.thr2-tRNA + 130 EF-Tu.GTP.thr3-tRNA + 182 EF-Tu.GTP.trpT-tRNA + 208 EF-Tu.GTP.tyr1-tRNA + 598 EF-Tu.GTP.val1-tRNA + 104 EF-Tu.GTP.val2-tRNA + 156 EF-Tu.GTP.val3-tRNA + 59280 mg2 + rib_ini_b3960_26 → rib_70_elo1_b3960_26_cplx | several | - | - | -
tl_elo_b3960_26_rib2 | 11830 H2O + rib_70_elo1_b3960_26_cplx → 11830 EF-G.GDP + 11830 EF-Tu.GDP + 1118 ala1_tRNA + 286 ala2_tRNA + 546 arg1_tRNA + 26 argW_tRNA + 104 argX_tRNA + 286 asn1_tRNA + 858 asp1_tRNA + 182 cysT_tRNA + 26 fmet_tRNA + 624 gln1_tRNA + 234 gln2_tRNA + 780 glu1_tRNA + 676 gly1_tRNA + 26 glyT_tRNA + 104 glyU_tRNA + 23660 H+ + 234 hisR_tRNA + 364 ile1_tRNA + 962 leu1_tRNA + 130 leu2_tRNA + 234 leuU_tRNA + 26 leuW_tRNA + 182 leuZ_tRNA + 546 lys1_tRNA + 234 met1_tRNA + 59280 mg2 + 364 phe1_tRNA + 23660 Phosphate + 260 pro1_tRNA + 78 proM_tRNA + rib_70_elo2_b3960_26_cplx + 52 ser1_tRNA + 104 ser2_tRNA + 130 ser3_tRNA + 104 serT_tRNA + 260 serV_tRNA + 260 thr1_tRNA + 78 thr2_tRNA + 130 thr3_tRNA + 182 trpT_tRNA + 208 tyr1_tRNA + 598 val1_tRNA + 104 val2_tRNA + 156 val3_tRNA | several | - | - | -
tl_elo_b3965_10_rib1 | 3650 EF-G.GTP + 280 EF-Tu.GTP.ala1-tRNA + 50 EF-Tu.GTP.ala2-tRNA + 200 EF-Tu.GTP.arg1-tRNA + 30 EF-Tu.GTP.argX-tRNA + 190 EF-Tu.GTP.asn1-tRNA + 210 EF-Tu.GTP.asp1-tRNA + 50 EF-Tu.GTP.cysT-tRNA + 160 EF-Tu.GTP.gln1-tRNA + 60 EF-Tu.GTP.gln2-tRNA + 270 EF-Tu.GTP.glu1-tRNA + 100 EF-Tu.GTP.gly1-tRNA + 20 EF-Tu.GTP.glyU-tRNA + 110 EF-Tu.GTP.hisR-tRNA + 210 EF-Tu.GTP.ile1-tRNA + 230 EF-Tu.GTP.leu1-tRNA + 40 EF-Tu.GTP.leu2-tRNA + 30 EF-Tu.GTP.leuU-tRNA + 10 EF-Tu.GTP.leuW-tRNA + 80 EF-Tu.GTP.leuZ-tRNA + 160 EF-Tu.GTP.lys1-tRNA + 120 EF-Tu.GTP.met1-tRNA + 140 EF-Tu.GTP.phe1-tRNA + 90 EF-Tu.GTP.pro1-tRNA + 10 EF-Tu.GTP.pro2-tRNA + 40 EF-Tu.GTP.proL-tRNA + 10 EF-Tu.GTP.proM-tRNA + 20 EF-Tu.GTP.ser1-tRNA + 10 EF-Tu.GTP.ser2-tRNA + 20 EF-Tu.GTP.ser3-tRNA + 20 EF-Tu.GTP.serT-tRNA + 110 EF-Tu.GTP.serV-tRNA + 90 EF-Tu.GTP.thr1-tRNA + 20 EF-Tu.GTP.thr2-tRNA + 50 EF-Tu.GTP.thr3-tRNA + 30 EF-Tu.GTP.thrU-tRNA + 30 EF-Tu.GTP.trpT-tRNA + 130 EF-Tu.GTP.tyr1-tRNA + 140 EF-Tu.GTP.val1-tRNA + 40 EF-Tu.GTP.val2-tRNA + 40 EF-Tu.GTP.val3-tRNA + 18250 mg2 + rib_ini_b3965_10 → rib_70_elo1_b3965_10_cplx | several | - | - | -
tl_elo_b3965_10_rib2 | 3640 H2O + rib_70_elo1_b3965_10_cplx → 3640 EF-G.GDP + 3640 EF-Tu.GDP + 280 ala1_tRNA + 50 ala2_tRNA + 200 arg1_tRNA + 30 argX_tRNA + 190 asn1_tRNA + 210 asp1_tRNA + 50 cysT_tRNA + 10 fmet_tRNA + 160 gln1_tRNA + 60 gln2_tRNA + 270 glu1_tRNA + 100 gly1_tRNA + 20 glyU_tRNA + 7280 H+ + 110 hisR_tRNA + 210 ile1_tRNA + 230 leu1_tRNA + 40 leu2_tRNA + 30 leuU_tRNA + 10 leuW_tRNA + 80 leuZ_tRNA + 150 lys1_tRNA + 120 met1_tRNA + 18250 mg2 + 140 phe1_tRNA + 7280 Phosphate + 90 pro1_tRNA + 10 pro2_tRNA + 40 proL_tRNA + 10 proM_tRNA + rib_70_elo2_b3965_10_cplx + 20 ser1_tRNA + 10 ser2_tRNA + 20 ser3_tRNA + 20 serT_tRNA + 110 serV_tRNA + 90 thr1_tRNA + 20 thr2_tRNA + 50 thr3_tRNA + 30 thrU_tRNA + 30 trpT_tRNA + 130 tyr1_tRNA + 140 val1_tRNA + 40 val2_tRNA + 40 val3_tRNA | several | - | - | -
tl_elo_b3965_1_rib1 | 365 EF-G.GTP + 28 EF-Tu.GTP.ala1-tRNA + 5 EF-Tu.GTP.ala2-tRNA + 20 EF-Tu.GTP.arg1-tRNA + 3 EF-Tu.GTP.argX-tRNA + 19 EF-Tu.GTP.asn1-tRNA + 21 EF-Tu.GTP.asp1-tRNA + 5 EF-Tu.GTP.cysT-tRNA + 16 EF-Tu.GTP.gln1-tRNA + 6 EF-Tu.GTP.gln2-tRNA + 27 EF-Tu.GTP.glu1-tRNA + 10 EF-Tu.GTP.gly1-tRNA + 2 EF-Tu.GTP.glyU-tRNA + 11 EF-Tu.GTP.hisR-tRNA + 21 EF-Tu.GTP.ile1-tRNA + 23 EF-Tu.GTP.leu1-tRNA + 4 EF-Tu.GTP.leu2-tRNA + 3 EF-Tu.GTP.leuU-tRNA + EF-Tu.GTP.leuW-tRNA + 8 EF-Tu.GTP.leuZ-tRNA + 16 EF-Tu.GTP.lys1-tRNA + 12 EF-Tu.GTP.met1-tRNA + 14 EF-Tu.GTP.phe1-tRNA + 9 EF-Tu.GTP.pro1-tRNA + EF-Tu.GTP.pro2-tRNA + 4 EF-Tu.GTP.proL-tRNA + EF-Tu.GTP.proM-tRNA + 2 EF-Tu.GTP.ser1-tRNA + EF-Tu.GTP.ser2-tRNA + 2 EF-Tu.GTP.ser3-tRNA + 2 EF-Tu.GTP.serT-tRNA + 11 EF-Tu.GTP.serV-tRNA + 9 EF-Tu.GTP.thr1-tRNA + 2 EF-Tu.GTP.thr2-tRNA + 5 EF-Tu.GTP.thr3-tRNA + 3 EF-Tu.GTP.thrU-tRNA + 3 EF-Tu.GTP.trpT-tRNA + 13 EF-Tu.GTP.tyr1-tRNA + 14 EF-Tu.GTP.val1-tRNA + 4 EF-Tu.GTP.val2-tRNA + 4 EF-Tu.GTP.val3-tRNA + 1825 mg2 + rib_ini_b3965_1 → rib_70_elo1_b3965_1_cplx | several | - | - | -
tl_elo_b3965_1_rib2 | 364 H2O + rib_70_elo1_b3965_1_cplx → 364 EF-G.GDP + 364 EF-Tu.GDP + 28 ala1_tRNA + 5 ala2_tRNA + 20 arg1_tRNA + 3 argX_tRNA + 19 asn1_tRNA + 21 asp1_tRNA + 5 cysT_tRNA + fmet_tRNA + 16 gln1_tRNA + 6 gln2_tRNA + 27 glu1_tRNA + 10 gly1_tRNA + 2 glyU_tRNA + 728 H+ + 11 hisR_tRNA + 21 ile1_tRNA + 23 leu1_tRNA + 4 leu2_tRNA + 3 leuU_tRNA + leuW_tRNA + 8 leuZ_tRNA + 15 lys1_tRNA + 12 met1_tRNA + 1825 mg2 + 14 phe1_tRNA + 728 Phosphate + 9 pro1_tRNA + pro2_tRNA + 4 proL_tRNA + proM_tRNA + rib_70_elo2_b3965_1_cplx + 2 ser1_tRNA + ser2_tRNA + 2 ser3_tRNA + 2 serT_tRNA + 11 serV_tRNA + 9 thr1_tRNA + 2 thr2_tRNA + 5 thr3_tRNA + 3 thrU_tRNA + 3 trpT_tRNA + 13 tyr1_tRNA + 14 val1_tRNA + 4 val2_tRNA + 4 val3_tRNA | several | - | - | -
tl_elo_b3965_21_rib1 | 7665 EF-G.GTP + 588 EF-Tu.GTP.ala1-tRNA + 105 EF-Tu.GTP.ala2-tRNA + 420 EF-Tu.GTP.arg1-tRNA + 63 EF-Tu.GTP.argX-tRNA + 399 EF-Tu.GTP.asn1-tRNA + 441 EF-Tu.GTP.asp1-tRNA + 105 EF-Tu.GTP.cysT-tRNA + 336 EF-Tu.GTP.gln1-tRNA + 126 EF-Tu.GTP.gln2-tRNA + 567 EF-Tu.GTP.glu1-tRNA + 210 EF-Tu.GTP.gly1-tRNA + 42 EF-Tu.GTP.glyU-tRNA + 231 EF-Tu.GTP.hisR-tRNA + 441 EF-Tu.GTP.ile1-tRNA + 483 EF-Tu.GTP.leu1-tRNA + 84 EF-Tu.GTP.leu2-tRNA + 63 EF-Tu.GTP.leuU-tRNA + 21 EF-Tu.GTP.leuW-tRNA + 168 EF-Tu.GTP.leuZ-tRNA + 336 EF-Tu.GTP.lys1-tRNA + 252 EF-Tu.GTP.met1-tRNA + 294 EF-Tu.GTP.phe1-tRNA + 189 EF-Tu.GTP.pro1-tRNA + 21 EF-Tu.GTP.pro2-tRNA + 84 EF-Tu.GTP.proL-tRNA + 21 EF-Tu.GTP.proM-tRNA + 42 EF-Tu.GTP.ser1-tRNA + 21 EF-Tu.GTP.ser2-tRNA + 42 EF-Tu.GTP.ser3-tRNA + 42 EF-Tu.GTP.serT-tRNA + 231 EF-Tu.GTP.serV-tRNA + 189 EF-Tu.GTP.thr1-tRNA + 42 EF-Tu.GTP.thr2-tRNA + 105 EF-Tu.GTP.thr3-tRNA + 63 EF-Tu.GTP.thrU-tRNA + 63 EF-Tu.GTP.trpT-tRNA + 273 EF-Tu.GTP.tyr1-tRNA + 294 EF-Tu.GTP.val1-tRNA + 84 EF-Tu.GTP.val2-tRNA + 84 EF-Tu.GTP.val3-tRNA + 38325 mg2 + rib_ini_b3965_21 → rib_70_elo1_b3965_21_cplx | several | - | - | -
tl_elo_b3965_21_rib2 | 7644 H2O + rib_70_elo1_b3965_21_cplx → 7644 EF-G.GDP + 7644 EF-Tu.GDP + 588 ala1_tRNA + 105 ala2_tRNA + 420 arg1_tRNA + 63 argX_tRNA + 399 asn1_tRNA + 441 asp1_tRNA + 105 cysT_tRNA + 21 fmet_tRNA + 336 gln1_tRNA + 126 gln2_tRNA + 567 glu1_tRNA + 210 gly1_tRNA + 42 glyU_tRNA + 15288 H+ + 231 hisR_tRNA + 441 ile1_tRNA + 483 leu1_tRNA + 84 leu2_tRNA + 63 leuU_tRNA + 21 leuW_tRNA + 168 leuZ_tRNA + 315 lys1_tRNA + 252 met1_tRNA + 38325 mg2 + 294 phe1_tRNA + 15288 Phosphate + 189 pro1_tRNA + 21 pro2_tRNA + 84 proL_tRNA + 21 proM_tRNA + rib_70_elo2_b3965_21_cplx + 42 ser1_tRNA + 21 ser2_tRNA + 42 ser3_tRNA + 42 serT_tRNA + 231 serV_tRNA + 189 thr1_tRNA + 42 thr2_tRNA + 105 thr3_tRNA + 63 thrU_tRNA + 63 trpT_tRNA + 273 tyr1_tRNA + 294 val1_tRNA + 84 val2_tRNA + 84 val3_tRNA | several | - | - | -
tl_elo_b3980_11_rib1 | 4323 EF-G.GTP + 286 EF-Tu.GTP.ala1-tRNA + 11 EF-Tu.GTP.ala2-tRNA + 253 EF-Tu.GTP.arg1-tRNA + 77 EF-Tu.GTP.asn1-tRNA + 264 EF-Tu.GTP.asp1-tRNA + 33 EF-Tu.GTP.cysT-tRNA + 88 EF-Tu.GTP.gln1-tRNA + 407 EF-Tu.GTP.glu1-tRNA + 429 EF-Tu.GTP.gly1-tRNA + 11 EF-Tu.GTP.glyU-tRNA + 121 EF-Tu.GTP.hisR-tRNA + 319 EF-Tu.GTP.ile1-tRNA + 297 EF-Tu.GTP.leu1-tRNA + 11 EF-Tu.GTP.leuU-tRNA + 253 EF-Tu.GTP.lys1-tRNA + 110 EF-Tu.GTP.met1-tRNA + 154 EF-Tu.GTP.phe1-tRNA + 209 EF-Tu.GTP.pro1-tRNA + 11 EF-Tu.GTP.proM-tRNA + 33 EF-Tu.GTP.ser1-tRNA + 77 EF-Tu.GTP.ser2-tRNA + 11 EF-Tu.GTP.serV-tRNA + 165 EF-Tu.GTP.thr1-tRNA + 132 EF-Tu.GTP.thr2-tRNA + 11 EF-Tu.GTP.thr3-tRNA + 22 EF-Tu.GTP.thrU-tRNA + 11 EF-Tu.GTP.trpT-tRNA + 110 EF-Tu.GTP.tyr1-tRNA + 154 EF-Tu.GTP.val1-tRNA + 11 EF-Tu.GTP.val2-tRNA + 242 EF-Tu.GTP.val3-tRNA + 21615 mg2 + rib_ini_b3980_11 → rib_70_elo1_b3980_11_cplx | several | - | - | -
tl_elo_b3980_11_rib2 | 4312 H2O + rib_70_elo1_b3980_11_cplx → 4312 EF-G.GDP + 4312 EF-Tu.GDP + 286 ala1_tRNA + 11 ala2_tRNA + 253 arg1_tRNA + 77 asn1_tRNA + 264 asp1_tRNA + 33 cysT_tRNA + 11 fmet_tRNA + 88 gln1_tRNA + 407 glu1_tRNA + 429 gly1_tRNA + 11 glyU_tRNA + 8624 H+ + 121 hisR_tRNA + 319 ile1_tRNA + 297 leu1_tRNA + 11 leuU_tRNA + 253 lys1_tRNA + 110 met1_tRNA + 21615 mg2 + 154 phe1_tRNA + 8624 Phosphate + 209 pro1_tRNA + 11 proM_tRNA + rib_70_elo2_b3980_11_cplx + 33 ser1_tRNA + 77 ser2_tRNA + 165 thr1_tRNA + 132 thr2_tRNA + 11 thr3_tRNA + 22 thrU_tRNA + 11 trpT_tRNA + 110 tyr1_tRNA + 154 val1_tRNA + 11 val2_tRNA + 242 val3_tRNA | several | - | - | -
tl_elo_b3980_1_rib1 | 393 EF-G.GTP + 26 EF-Tu.GTP.ala1-tRNA + EF-Tu.GTP.ala2-tRNA + 23 EF-Tu.GTP.arg1-tRNA + 7 EF-Tu.GTP.asn1-tRNA + 24 EF-Tu.GTP.asp1-tRNA + 3 EF-Tu.GTP.cysT-tRNA + 8 EF-Tu.GTP.gln1-tRNA + 37 EF-Tu.GTP.glu1-tRNA + 39 EF-Tu.GTP.gly1-tRNA + EF-Tu.GTP.glyU-tRNA + 11 EF-Tu.GTP.hisR-tRNA + 29 EF-Tu.GTP.ile1-tRNA + 27 EF-Tu.GTP.leu1-tRNA + EF-Tu.GTP.leuU-tRNA + 23 EF-Tu.GTP.lys1-tRNA + 10 EF-Tu.GTP.met1-tRNA + 14 EF-Tu.GTP.phe1-tRNA + 19 EF-Tu.GTP.pro1-tRNA + EF-Tu.GTP.proM-tRNA + 3 EF-Tu.GTP.ser1-tRNA + 7 EF-Tu.GTP.ser2-tRNA + EF-Tu.GTP.serV-tRNA + 15 EF-Tu.GTP.thr1-tRNA + 12 EF-Tu.GTP.thr2-tRNA + EF-Tu.GTP.thr3-tRNA + 2 EF-Tu.GTP.thrU-tRNA + EF-Tu.GTP.trpT-tRNA + 10 EF-Tu.GTP.tyr1-tRNA + 14 EF-Tu.GTP.val1-tRNA + EF-Tu.GTP.val2-tRNA + 22 EF-Tu.GTP.val3-tRNA + 1965 mg2 + rib_ini_b3980_1 → rib_70_elo1_b3980_1_cplx | several | - | - | -
tl_elo_b3980_1_rib2 | 392 H2O + rib_70_elo1_b3980_1_cplx → 392 EF-G.GDP + 392 EF-Tu.GDP + 26 ala1_tRNA + ala2_tRNA + 23 arg1_tRNA + 7 asn1_tRNA + 24 asp1_tRNA + 3 cysT_tRNA + fmet_tRNA + 8 gln1_tRNA + 37 glu1_tRNA + 39 gly1_tRNA + glyU_tRNA + 784 H+ + 11 hisR_tRNA + 29 ile1_tRNA + 27 leu1_tRNA + leuU_tRNA + 23 lys1_tRNA + 10 met1_tRNA + 1965 mg2 + 14 phe1_tRNA + 784 Phosphate + 19 pro1_tRNA + proM_tRNA + rib_70_elo2_b3980_1_cplx + 3 ser1_tRNA + 7 ser2_tRNA + 15 thr1_tRNA + 12 thr2_tRNA + thr3_tRNA + 2 thrU_tRNA + trpT_tRNA + 10 tyr1_tRNA + 14 val1_tRNA + val2_tRNA + 22 val3_tRNA | several | - | - | -
tl_elo_b3980_23_rib1 | 9039 EF-G.GTP + 598 EF-Tu.GTP.ala1-tRNA + 23 EF-Tu.GTP.ala2-tRNA + 529 EF-Tu.GTP.arg1-tRNA + 161 EF-Tu.GTP.asn1-tRNA + 552 EF-Tu.GTP.asp1-tRNA + 69 EF-Tu.GTP.cysT-tRNA + 184 EF-Tu.GTP.gln1-tRNA + 851 EF-Tu.GTP.glu1-tRNA + 897 EF-Tu.GTP.gly1-tRNA + 23 EF-Tu.GTP.glyU-tRNA + 253 EF-Tu.GTP.hisR-tRNA + 667 EF-Tu.GTP.ile1-tRNA + 621 EF-Tu.GTP.leu1-tRNA + 23 EF-Tu.GTP.leuU-tRNA + 529 EF-Tu.GTP.lys1-tRNA + 230 EF-Tu.GTP.met1-tRNA + 322 EF-Tu.GTP.phe1-tRNA + 437 EF-Tu.GTP.pro1-tRNA + 23 EF-Tu.GTP.proM-tRNA + 69 EF-Tu.GTP.ser1-tRNA + 161 EF-Tu.GTP.ser2-tRNA + 23 EF-Tu.GTP.serV-tRNA + 345 EF-Tu.GTP.thr1-tRNA + 276 EF-Tu.GTP.thr2-tRNA + 23 EF-Tu.GTP.thr3-tRNA + 46 EF-Tu.GTP.thrU-tRNA + 23 EF-Tu.GTP.trpT-tRNA + 230 EF-Tu.GTP.tyr1-tRNA + 322 EF-Tu.GTP.val1-tRNA + 23 EF-Tu.GTP.val2-tRNA + 506 EF-Tu.GTP.val3-tRNA + 45195 mg2 + rib_ini_b3980_23 → rib_70_elo1_b3980_23_cplx | several | - | - | -